2420310.3 (emmamglass/Bacterial_Pathogens_GENRE_Database): D-Glutamine and D-glutamate metabolism
Organism: Streptococcus sp. FDAARGOS_522
3 reactions and 4 genes.
The model file names no subsystems; reactions are grouped by the subsystem or pathway that their identifiers have in BiGG, VMH, KEGG or MetaCyc, so a group may be only a fragment of its pathway.
The model names genes by KEGG entries, such as metz:METMT2_0819. These are probably homologs, not this organism's own genes.

1. UDP-N-acetylmuramate:L-alanine ligase (ADP-forming), EC 6.3.2.8
   UDP-MurNAc + ATP + L-Alanine → UDP-N-acetylmuramoyl-L-alanine + ADP + Phosphate + H+  (cytosol)
   Genes: metz:METMT2_0819 or sak:SAK_1630

2. UDP-N-acetylmuramoyl-L-alanine:D-glutamate ligase(ADP-forming), EC 6.3.2.9
   UDP-N-acetylmuramoyl-L-alanine + ATP + D-Glutamate → UDP-N-acetylmuramoyl-L-alanyl-D-glutamate + ADP + Phosphate + H+  (cytosol)
   Genes: sag:SAG0475

3. Glutamate Racemase, EC 5.1.1.3
   L-Glutamate ⇌ D-Glutamate  (cytosol)
   Genes: san:gbs1649